A KEGG organism pathway
Organism: Actinoplanes sp. NBRC 14428 (Prokaryotes > Bacteria > Actinomycetota > Actinoplanes)
Projected from a reference pathway through KEGG orthologs, so not all of it need apply to this organism.

Reaction sequence 1:
1) Acetyl-CoA <=> Acetyl phosphate. Acetyl-CoA + Orthophosphate <=> CoA + Acetyl phosphate (R00230, EC 2.3.1.8). Catalysed by phosphate acetyltransferase: pta (Asp14428_58480).
2) Acetyl phosphate <=> Acetate. ATP + Acetate <=> ADP + Acetyl phosphate (R00315, EC 2.7.2.1). Catalysed by acetate kinase: ackA (Asp14428_58470).

Reaction sequence 2 (genes listed for only part of it):
1) Acetyl-CoA => Pyruvate. 2 Reduced ferredoxin + Acetyl-CoA + CO2 + 2 H+ <=> 2 Oxidized ferredoxin + Pyruvate + CoA (R01196, EC 1.2.7.1, 1.2.7.11). Catalysed by 2-oxoglutarate/2-oxoacid ferredoxin oxidoreductase subunit alpha: Asp14428_53530; 2-oxoglutarate/2-oxoacid ferredoxin oxidoreductase subunit beta: Asp14428_53520; pyruvate-ferredoxin/flavodoxin oxidoreductase: nifJ-1 (Asp14428_08450). Alternatively: Pyruvate + CoA + Oxidized flavodoxin <=> Acetyl-CoA + CO2 + Reduced flavodoxin (R10866, EC 1.2.8.1). Catalysed by pyruvate-ferredoxin/flavodoxin oxidoreductase: nifJ-1.
2) Pyruvate => Phosphoenolpyruvate. ATP + Pyruvate + H2O <=> AMP + Phosphoenolpyruvate + Orthophosphate (R00199, EC 2.7.9.2). Catalysed by pyruvate, water dikinase: Asp14428_49020. Alternatively: ATP + Pyruvate + Orthophosphate <=> AMP + Phosphoenolpyruvate + Diphosphate (R00206, EC 2.7.9.1). Catalysed by pyruvate, orthophosphate dikinase: Asp14428_05830, Asp14428_67190.
3) Phosphoenolpyruvate => Oxaloacetate. Orthophosphate + Oxaloacetate <=> H2O + Phosphoenolpyruvate + CO2 (R00345, EC 4.1.1.31). Catalysed by phosphoenolpyruvate carboxylase: ppc (Asp14428_36960).
4) Oxaloacetate => (S)-Malate. (S)-Malate + NAD+ <=> Oxaloacetate + NADH + H+ (R00342, EC 1.1.1.37). Catalysed by malate dehydrogenase: mdh (Asp14428_37260).
5) (S)-Malate <=> Fumarate. (S)-Malate <=> Fumarate + H2O (R01082, EC 4.2.1.2). Catalysed by fumarate hydratase, class I: Asp14428_51770; fumarate hydratase, class II: fumC (Asp14428_51810).
6) Fumarate <=> Succinate. Quinone + Succinate <=> Hydroquinone + Fumarate (R02164, EC 1.3.5.1). Catalysed by succinate dehydrogenase flavoprotein subunit: sdhA_1 (Asp14428_25680), sdhA_2 (Asp14428_56100); succinate dehydrogenase iron-sulfur subunit: sdhB (Asp14428_25690), Asp14428_56090; succinate dehydrogenase cytochrome b subunit: sdhC (Asp14428_25670).
7) Succinate => Succinyl-CoA. ATP + Succinate + CoA <=> ADP + Orthophosphate + Succinyl-CoA (R00405, EC 6.2.1.5). Catalysed by succinyl-CoA synthetase alpha subunit: Asp14428_37320; succinyl-CoA synthetase beta subunit: sucC1 (Asp14428_37330).
8) Succinyl-CoA => 2-Oxoglutarate. 2 Reduced ferredoxin + Succinyl-CoA + CO2 + 2 H+ <=> 2 Oxidized ferredoxin + 2-Oxoglutarate + CoA (R01197, EC 1.2.7.11, 1.2.7.3). Catalysed by 2-oxoglutarate/2-oxoacid ferredoxin oxidoreductase subunit alpha: Asp14428_53530; 2-oxoglutarate/2-oxoacid ferredoxin oxidoreductase subunit beta: Asp14428_53520.
9) 2-Oxoglutarate => Isocitrate. Isocitrate + NADP+ <=> 2-Oxoglutarate + CO2 + NADPH + H+ (R00267, EC 1.1.1.42). Catalysed by isocitrate dehydrogenase: icd1 (Asp14428_37230).
10) Isocitrate => cis-Aconitate. Isocitrate <=> cis-Aconitate + H2O (R01900, EC 4.2.1.3). Catalysed by aconitate hydratase: Asp14428_23620.
11) cis-Aconitate => Citrate. Citrate <=> cis-Aconitate + H2O (R01325, EC 4.2.1.3). Catalysed by aconitate hydratase: Asp14428_23620.
12) Citrate => (3S)-Citryl-CoA. Reaction R01322. No gene is listed for this step.
13) (3S)-Citryl-CoA => Oxaloacetate + Acetyl-CoA. Reaction R00354. No gene is listed for this step.

Further reactions:
* Acetyl-CoA => Malonyl-CoA. ATP + Acetyl-CoA + HCO3- <=> ADP + Orthophosphate + Malonyl-CoA (R00742, EC 6.4.1.2). Catalysed by acetyl-CoA carboxylase, biotin carboxylase subunit: Asp14428_46850, Asp14428_76400; acetyl-CoA carboxylase biotin carboxyl carrier protein: Asp14428_58260, Asp14428_76390.
* (S)-Methylmalonyl-CoA => (R)-Methylmalonyl-CoA. (R)-Methylmalonyl-CoA <=> (S)-Methylmalonyl-CoA (R02765, EC 5.1.99.1). Catalysed by methylmalonyl-CoA/ethylmalonyl-CoA epimerase: mce (Asp14428_59940).
* (R)-Methylmalonyl-CoA <=> Succinyl-CoA (R00833, EC 5.4.99.2). Catalysed by methylmalonyl-CoA mutase, N-terminal domain: Asp14428_54890.
* Acetoacetyl-CoA => Acetyl-CoA. 2 Acetyl-CoA <=> CoA + Acetoacetyl-CoA (R00238, EC 2.3.1.9). Catalysed by acetyl-CoA C-acetyltransferase: Asp14428_36410, Asp14428_59950.
* 10-Formyltetrahydrofolate => 5,10-Methenyltetrahydrofolate. 5,10-Methenyltetrahydrofolate + H2O <=> 10-Formyltetrahydrofolate + H+ (R01655, EC 3.5.4.9). Catalysed by methylenetetrahydrofolate dehydrogenase (NADP+) / methenyltetrahydrofolate cyclohydrolase: folD (Asp14428_00280).
* 5,10-Methenyltetrahydrofolate => 5,10-Methylenetetrahydrofolate. 5,10-Methylenetetrahydrofolate + NADP+ <=> 5,10-Methenyltetrahydrofolate + NADPH (R01220, EC 1.5.1.5). Catalysed by methylenetetrahydrofolate dehydrogenase (NADP+) / methenyltetrahydrofolate cyclohydrolase: folD.
* 5,10-Methylenetetrahydrofolate => 5-Methyltetrahydrofolate. 5-Methyltetrahydrofolate + NAD+ <=> 5,10-Methylenetetrahydrofolate + NADH + H+ (R07168, EC 1.5.1.54). Catalysed by methylenetetrahydrofolate reductase (NADH): Asp14428_25770.
* Acetate => Acetyl-CoA. ATP + Acetate + CoA <=> AMP + Diphosphate + Acetyl-CoA (R00235, EC 6.2.1.1). Catalysed by acetyl-CoA synthetase: acsA (Asp14428_43280), acs (Asp14428_64870).

The pathway described above: Carbon fixation pathways in prokaryotes - Actinoplanes sp. NBRC 14428
KEGG pathway actr00720
Class: Metabolism > Energy metabolism

Carbon fixation is an important pathway for autotrophs living in various environments. Plants and cyanobacteria fix CO2 as organic compounds using solar energy mainly by the reductive pentose phosphate cycle (also called Calvin cycle, Calvin-Benson cycle, or Calvin-Benson-Bassham cycle). There are, at least, five additional carbon fixation pathways known to exist in autotrophic bacteria and archaea, which differ in reducing compounds, energy source, and oxygen sensitivity of enzymes. (i) The reductive citric acid cycle (Arnon-Buchanan cycle) is found in microaerophiles and anaerobes, such as green sulfur bacteria. In one complete turn of this cycle, four molecules of CO2 are fixed by the enzymes that are sensitive to oxygen, resulting in the production of one molecule of oxaloacetate, which is itself an intermediate of the cycle. (ii) The reductive acetyl-CoA pathway (Wood-Ljungdahl pathway) is found in strictly anaerobic bacteria and archaea (Proteobacteria, Planctomycetes, Spirochaetes, and Euryarchaeota), some of which are methane-forming. A bifunctional enzyme, carbon monoxide dehydrogenase/acetyl-CoA synthase, catalyzes the reactions from CO2 to CO and from CO2 to a methyl group, and then to generate acetyl-CoA. (iii) The 3-hydroxypropionate bicycle is found in some green non-sulphur bacteria of the family Chloroflexaceae. In one complete turn of this bicycle, three molecules of bicarbonate are converted into one molecule of pyruvate. In addition, this bicycle provides the secondary benefit of useful intermediates for biosynthesis: acetyl-CoA, glyoxylate, and succinyl-CoA. (iv) The hydroxypropionate-hydroxybutyrate cycle is found in aerobic Crenarchaeota, Acidianus, Metallosphaera, and Sulfolobales. Some of the intermediates and the carboxylation reactions are the same as in the 3-hydroxypropionate bicycle. One complete turn of this cycle generates two molecules of acetyl-CoA, one of which is reutilized in the the cycle and the other is removed for cell material biosynthesis. (v) The dicarboxylate-hydroxybutyrate cycle was named after its intermediates: succinate (a kind of dicarboxylate) and hydroxybutyrate. This cycle has been found only in Ignicoccus hospitals, a strictly anaerobic hyperthermophilic archaea. Recent genome study suggests that this cycle may exist in Desulfurococcales (to which Ignicoccus belongs) and Thermoproteales (a taxon close to the origin of archaea). The first half of the cycle, from acetyl-CoA to succinate-CoA, corresponds to the reductive citric acid cycle and the latter half of the cycle, from succinate-CoA to two molecules of acetyl-CoA, corresponds to the hydroxypropionate-hydroxybutyrate cycle.

Modules complete in this genome:
* Phosphate acetyltransferase-acetate kinase pathway, acetyl-CoA => acetate (M00579)
